Novobiocin biosynthesis in Staphylococcus aureus (strain TCH60)
Subsystem of Path2Models BMID000000142816, a genome-scale metabolic model of Staphylococcus aureus (strain TCH60). It holds 2 reactions and 3 genes.
The model assigns no subsystems; reactions are grouped by the KEGG pathway of their KEGG reaction, so a group may be only a fragment of its pathway. Arrows are two-way because the pipeline did not curate directions.

reaction | equation | compartment | EC | gene rule | PMID
MNXR32524_i: L-tyrosine:2-oxoglutarate aminotransferase | 2-oxoglutarate + L-tyrosine zwitterion ⇌ 3-(4-hydroxyphenyl)pyruvate + L-glutamate | intracellular | 2.6.1.1, 2.6.1.5, 2.6.1.57, 2.6.1.9 | HMPREF0772_10509 or HMPREF0772_12463 | -
MNXR4402_i: Prephenate:NAD+ oxidoreductase(decarboxylating) | prephenate + NAD(+) ⇌ NADH(2-) + CO(2) + 3-(4-hydroxyphenyl)pyruvate | intracellular | 1.3.1.12, 1.3.1.43, 1.3.1.52 | HMPREF0772_11842 | -

Genes: HMPREF0772_10509, HMPREF0772_12463, HMPREF0772_11842